Reactions with no subsystem in an organism or community that the file does not name (part 1 of 3)
Subsystem of S44_minglc_871_04-11-2021 (andreas-wagner-uzh/community-assembly-2022), a genome-scale metabolic model of an organism or community that the file does not name. It holds 732 reactions.

1. ijo1366_ECOLI_1233_NTD8pp
   H2O + dGMP => Phosphate + Deoxyguanosine  (periplasm)

2. ijo1366_ECOLI_1177_FEROpp
   O2 + 4 Fe2+ + 4 H+ => 2 H2O + 4 fe3  (periplasm)

3. ijo1366_ECOLI_1274_PEAMNOpp
   H2O + O2 + peamn => h2o2 + pacald + nh4  (periplasm)

4. ijo1366_ECOLI_1251_GLUNpp
   H2O + gln-L => glu-L + nh4  (periplasm)

5. ijo1366_ECOLI_1232_NTD3pp
   H2O + dcmp => Phosphate + dcyt  (periplasm)

6. ijo1366_ECOLI_1308_PLIPA1E180pp
   H2O + pe180 => 2agpe180 + H+ + ocdca  (periplasm)

7. ijo1366_ECOLI_1252_G2PPpp
   H2O + glyc2p => Phosphate + glyc  (periplasm)

8. ijo1366_ECOLI_1169_CLPNS140pp
   2 pg140 <=> glyc + clpn140  (periplasm)

9. ijo1366_ECOLI_1170_CLPNS141pp
   2 pg141 <=> glyc + clpn141  (periplasm)

10. ijo1366_ECOLI_1173_CLPNS180pp
   2 pg180 <=> glyc + clpn180  (periplasm)

11. ijo1366_ECOLI_1168_CLPNS120pp
   2 pg120 <=> glyc + clpn120  (periplasm)

12. ijo1366_ECOLI_1174_CLPNS181pp
   2 pg181 <=> glyc + clpn181  (periplasm)

13. ijo1366_ECOLI_1172_CLPNS161pp
   2 pg161 <=> glyc + clpn161  (periplasm)

14. ijo1366_ECOLI_1171_CLPNS160pp
   2 pg160 <=> glyc + clpn160  (periplasm)

15. ijo1366_ECOLI_1222_CLPNH160pp
   H2O + clpn160 => H+ + pa160 + pg160  (periplasm)

16. ijo1366_ECOLI_1285_PAPA160pp
   H2O + pa160 => 12dgr160 + Phosphate  (periplasm)

17. ijo1366_ECOLI_1286_PLIPA2A160pp
   H2O + pa160 => 1hdecg3p + H+ + hdca  (periplasm)

18. ijo1366_ECOLI_1196_LPLIPAL1A160pp
   1hdecg3p + H2O => H+ + glyc3p + hdca  (periplasm)

19. ijo1366_ECOLI_1287_PLIPA1A160pp
   H2O + pa160 => 2hdecg3p + hdca  (periplasm)

20. ijo1366_ECOLI_1317_PLIPA2G160pp
   H2O + pg160 => 1agpg160 + H+ + hdca  (periplasm)

21. ijo1366_ECOLI_1190_LPLIPAL1G160pp
   1agpg160 + H2O => H+ + hdca + g3pg  (periplasm)

22. ijo1366_ECOLI_1245_GPDDA4pp
   H2O + g3pg => H+ + glyc3p + glyc  (periplasm)

23. ijo1366_ECOLI_1318_PLIPA1G160pp
   H2O + pg160 => 2agpg160 + H+ + hdca  (periplasm)

24. E. coli biomass objective function (iJO1366) - WT - with 53.95 GAM estimate
   0.000223 2-Demethylmenaquinol 8 [cytosol] + 2.5e-05 [2Fe-2S] iron-sulfur cluster [cytosol] + 0.000248 [4Fe-4S] iron-sulfur cluster [cytosol] + 48.7529 H2O [cytosol] + 54.12 ATP [cytosol] + 0.001787 NAD [cytosol] + 4.5e-05 NADH [cytosol] + 0.000335 NADPH [cytosol] + 0.000112 NADP [cytosol] + 0.000168 CoA [cytosol] + 0.000223 FAD [cytosol] + 0.000223 Pyridoxal phosphate [cytosol] + 0.000223 S-Adenosyl-L-methionine [cytosol] + 0.006388 Fe2+ [cytosol] + 0.000279 Acetyl-CoA [cytosol] + 0.255712 L-Glutamate [cytosol] + 0.000223 Heme [cytosol] + 0.000658 Manganese [cytosol] + 0.595297 Glycine [cytosol] + 0.000324 Zn2+ [cytosol] + 0.499149 L-Alanine [cytosol] + 0.209121 GTP [cytosol] + 0.333448 L-Lysine [cytosol] + 0.234232 L-Aspartate [cytosol] + 0.000223 GSH [cytosol] + 0.004126 Sulfate [cytosol] + 0.28742 L-Arginine [cytosol] + 0.129799 CTP [cytosol] + 0.255712 L-Glutamine [cytosol] + 0.209684 L-Serine [cytosol] + 0.000223 TPP [cytosol] + 0.149336 L-Methionine [cytosol] + 0.140101 UTP [cytosol] + 0.004952 Ca2+ [cytosol] + 0.055234 L-Tryptophan [cytosol] + 0.180021 L-Phenylalanine [cytosol] + 0.133993 L-Tyrosine [cytosol] + 3.1e-05 Malonyl-CoA [cytosol] + 9.8e-05 Succinyl-CoA [cytosol] + 0.088988 L-Cysteine [cytosol] + 0.000223 Tetrahydrofolate [cytosol] + 2e-06 btn [cytosol] + 0.437778 L-Leucine [cytosol] + 0.024805 dATP [cytosol] + 0.03327 Putrescine [cytosol] + 0.092056 L-Histidine [cytosol] + 0.000223 5-10-Methylenetetrahydrofolate [cytosol] + 0.214798 L-Proline [cytosol] + 0.234232 L-Asparagine [cytosol] + 2.4e-05 Co2+ [cytosol] + 0.154187 glycogen [cytosol] + 0.411184 L-Valine [cytosol] + 0.246506 L-Threonine [cytosol] + 0.000223 adocbl [cytosol] + 0.000223 10-Formyltetrahydrofolate [cytosol] + 0.18569 K+ [cytosol] + 0.000223 chor [cytosol] + 0.000223 Riboflavin [cytosol] + 0.025612 dGTP [cytosol] + 0.000307 ni2 [cytosol] + 0.008253 Mg [cytosol] + 0.006744 Spermidine [cytosol] + 0.000223 QH2 [cytosol] + 0.282306 L-Isoleucine [cytosol] + 0.000223 5mthf [cytosol] + 0.025612 dCTP [cytosol] + 0.024805 TTP [cytosol] + 0.004952 cl [cytosol] + 0.000223 Siroheme [cytosol] + 0.012379 NH3 [cytosol] + 5.5e-05 udcpdp [cytosol] + 0.000223 Menaquinol [cytosol] + 7e-06 Molybdate [cytosol] + 0.000116 Bis-molybdopterin guanine dinucleotide [cytosol] + 0.002944 clpn160 [periplasm] + 0.00229 clpn161 [periplasm] + 0.00118 clpn181 [periplasm] + 0.008151 colipa [extracellular space] + 0.000674 cu2 [cytosol] + 0.000223 Enterochelin [cytosol] + 0.007428 fe3 [cytosol] + 0.000223 Heme O C49H56FeN4O5 [cytosol] + 3e-06 Lipoate (protein bound) [cytosol] + 7e-06 Molybdopterin cytosine dinucleotide [cytosol] + 7e-06 Molybdopterin guanine dinucleotide [cytosol] + 0.001345 murein3p3p [periplasm] + 0.000605 murein3px4p [periplasm] + 0.005381 murein4p4p [periplasm] + 0.005448 murein4px4p [periplasm] + 0.000673 murein4px4px4p [periplasm] + 0.012366 Phosphatidylethanolamine (dihexadecanoyl, n-C16:0) [cytosol] + 0.031798 pe160 [periplasm] + 0.009618 Phosphatidylethanolamine (dihexadec-9enoyl, n-C16:1) [cytosol] + 0.024732 pe161 [periplasm] + 0.004957 Phosphatidylethanolamine (dioctadec-11-enoyl, n-C18:1) [cytosol] + 0.012747 pe181 [periplasm] + 0.005707 Phosphatidylglycerol (dihexadecanoyl, n-C16:0) [cytosol] + 0.004892 pg160 [periplasm] + 0.004439 Phosphatidylglycerol (dihexadec-9-enoyl, n-C16:1) [cytosol] + 0.003805 pg161 [periplasm] + 0.002288 Phosphatidylglycerol (dioctadec-11-enoyl, n-C18:1) [cytosol] + 0.001961 pg181 [periplasm] => 53.95 ADP [cytosol] + 53.9459 Phosphate [cytosol] + 0.749831 PPi [cytosol] + 53.95 H+ [cytosol]

25. ijo1366_ECOLI_1223_CLPNH161pp
   H2O + clpn161 => H+ + pa161 + pg161  (periplasm)

26. ijo1366_ECOLI_1288_PAPA161pp
   H2O + pa161 => 12dgr161 + Phosphate  (periplasm)

27. ijo1366_ECOLI_1290_PLIPA1A161pp
   H2O + pa161 => 2hdec9eg3p + hdcea  (periplasm)

28. ijo1366_ECOLI_1289_PLIPA2A161pp
   H2O + pa161 => 1hdec9eg3p + H+ + hdcea  (periplasm)

29. ijo1366_ECOLI_1195_LPLIPAL1A161pp
   1hdec9eg3p + H2O => H+ + glyc3p + hdcea  (periplasm)

30. ijo1366_ECOLI_1320_PLIPA1G161pp
   H2O + pg161 => 2agpg161 + H+ + hdcea  (periplasm)

31. ijo1366_ECOLI_1319_PLIPA2G161pp
   H2O + pg161 => 1agpg161 + H+ + hdcea  (periplasm)

32. ijo1366_ECOLI_1191_LPLIPAL1G161pp
   1agpg161 + H2O => H+ + g3pg + hdcea  (periplasm)

33. ijo1366_ECOLI_1225_CLPNH181pp
   H2O + clpn181 => H+ + pa181 + pg181  (periplasm)

34. ijo1366_ECOLI_1294_PAPA181pp
   H2O + pa181 => 12dgr181 + Phosphate  (periplasm)

35. ijo1366_ECOLI_1295_PLIPA2A181pp
   H2O + pa181 => 1odec11eg3p + H+ + ocdcea  (periplasm)

36. ijo1366_ECOLI_1197_LPLIPAL1A181pp
   1odec11eg3p + H2O => H+ + glyc3p + ocdcea  (periplasm)

37. ijo1366_ECOLI_1296_PLIPA1A181pp
   H2O + pa181 => 2odec11eg3p + ocdcea  (periplasm)

38. ijo1366_ECOLI_1324_PLIPA1G181pp
   H2O + pg181 => 2agpg181 + H+ + ocdcea  (periplasm)

39. ijo1366_ECOLI_1323_PLIPA2G181pp
   H2O + pg181 => 1agpg181 + H+ + ocdcea  (periplasm)

40. ijo1366_ECOLI_1193_LPLIPAL1G181pp
   1agpg181 + H2O => H+ + g3pg + ocdcea  (periplasm)

41. ijo1366_ECOLI_1219_CLPNH120pp
   H2O + clpn120 => H+ + pa120 + pg120  (periplasm)

42. ijo1366_ECOLI_1277_PLIPA2A120pp
   H2O + pa120 => 1ddecg3p + H+ + ddca  (periplasm)

43. ijo1366_ECOLI_1194_LPLIPAL1A120pp
   1ddecg3p + H2O => H+ + glyc3p + ddca  (periplasm)

44. ijo1366_ECOLI_1278_PLIPA1A120pp
   H2O + pa120 => 2ddecg3p + ddca  (periplasm)

45. ijo1366_ECOLI_1276_PAPA120pp
   H2O + pa120 => 12dgr120 + Phosphate  (periplasm)

46. ijo1366_ECOLI_1311_PLIPA2G120pp
   H2O + pg120 => 1agpg120 + H+ + ddca  (periplasm)

47. ijo1366_ECOLI_1187_LPLIPAL1G120pp
   1agpg120 + H2O => H+ + ddca + g3pg  (periplasm)

48. ijo1366_ECOLI_1312_PLIPA1G120pp
   H2O + pg120 => 2agpg120 + H+ + ddca  (periplasm)

49. ijo1366_ECOLI_1224_CLPNH180pp
   H2O + clpn180 => H+ + pa180 + pg180  (periplasm)

50. ijo1366_ECOLI_1292_PLIPA2A180pp
   H2O + pa180 => 1odecg3p + H+ + ocdca  (periplasm)

51. ijo1366_ECOLI_1198_LPLIPAL1A180pp
   1odecg3p + H2O => H+ + glyc3p + ocdca  (periplasm)

52. ijo1366_ECOLI_1293_PLIPA1A180pp
   H2O + pa180 => 2odecg3p + ocdca  (periplasm)

53. ijo1366_ECOLI_1291_PAPA180pp
   H2O + pa180 => 12dgr180 + Phosphate  (periplasm)

54. ijo1366_ECOLI_1322_PLIPA1G180pp
   H2O + pg180 => 2agpg180 + H+ + ocdca  (periplasm)

55. ijo1366_ECOLI_1321_PLIPA2G180pp
   H2O + pg180 => 1agpg180 + H+ + ocdca  (periplasm)

56. ijo1366_ECOLI_1192_LPLIPAL1G180pp
   1agpg180 + H2O => H+ + ocdca + g3pg  (periplasm)

57. ijo1366_ECOLI_1221_CLPNH141pp
   H2O + clpn141 => H+ + pa141 + pg141  (periplasm)

58. ijo1366_ECOLI_1282_PAPA141pp
   H2O + pa141 => 12dgr141 + Phosphate  (periplasm)

59. ijo1366_ECOLI_1283_PLIPA2A141pp
   H2O + pa141 => 1tdec7eg3p + H+ + ttdcea  (periplasm)

60. ijo1366_ECOLI_1199_LPLIPAL1A141pp
   1tdec7eg3p + H2O => H+ + glyc3p + ttdcea  (periplasm)

61. ijo1366_ECOLI_1284_PLIPA1A141pp
   H2O + pa141 => 2tdec7eg3p + ttdcea  (periplasm)

62. ijo1366_ECOLI_1316_PLIPA1G141pp
   H2O + pg141 => 2agpg141 + H+ + ttdcea  (periplasm)

63. ijo1366_ECOLI_1315_PLIPA2G141pp
   H2O + pg141 => 1agpg141 + H+ + ttdcea  (periplasm)

64. ijo1366_ECOLI_1189_LPLIPAL1G141pp
   1agpg141 + H2O => H+ + g3pg + ttdcea  (periplasm)

65. ijo1366_ECOLI_1220_CLPNH140pp
   H2O + clpn140 => H+ + pa140 + pg140  (periplasm)

66. ijo1366_ECOLI_1279_PAPA140pp
   H2O + pa140 => 12dgr140 + Phosphate  (periplasm)

67. ijo1366_ECOLI_1281_PLIPA1A140pp
   H2O + pa140 => 2tdecg3p + ttdca  (periplasm)

68. ijo1366_ECOLI_1280_PLIPA2A140pp
   H2O + pa140 => 1tdecg3p + H+ + ttdca  (periplasm)

69. ijo1366_ECOLI_1200_LPLIPAL1A140pp
   1tdecg3p + H2O => H+ + glyc3p + ttdca  (periplasm)

70. ijo1366_ECOLI_1313_PLIPA2G140pp
   H2O + pg140 => 1agpg140 + H+ + ttdca  (periplasm)

71. ijo1366_ECOLI_1188_LPLIPAL1G140pp
   1agpg140 + H2O => H+ + g3pg + ttdca  (periplasm)

72. ijo1366_ECOLI_1314_PLIPA1G140pp
   H2O + pg140 => 2agpg140 + H+ + ttdca  (periplasm)

73. ijo1366_ECOLI_1275_TYROXDApp
   H2O + O2 + tym => h2o2 + nh4 + 4hoxpacd  (periplasm)

74. ijo1366_ECOLI_1307_PLIPA2E180pp
   H2O + pe180 => 1agpe180 + H+ + ocdca  (periplasm)

75. ijo1366_ECOLI_1185_LPLIPAL1E180pp
   1agpe180 + H2O => H+ + Glycerophosphoethanolamine + ocdca  (periplasm)

76. ijo1366_ECOLI_1244_GPDDA2pp
   H2O + Glycerophosphoethanolamine => H+ + glyc3p + etha  (periplasm)

77. ijo1366_ECOLI_1217_ARGDCpp
   arg-L + H+ => co2 + agm  (periplasm)

78. ijo1366_ECOLI_1299_PLIPA2E140pp
   H2O + pe140 => 1agpe140 + H+ + ttdca  (periplasm)

79. ijo1366_ECOLI_1181_LPLIPAL1E140pp
   1agpe140 + H2O => H+ + Glycerophosphoethanolamine + ttdca  (periplasm)

80. ijo1366_ECOLI_1334_R5PPpp
   H2O + r5p => Phosphate + rib-D  (periplasm)

81. ijo1366_ECOLI_1255_NTP3pp
   H2O + gtp => Phosphate + gdp + H+  (periplasm)

82. ijo1366_ECOLI_2083_LIPAHTex
   h + hdca + lipa => h2o + halipa  (extracellular space)

83. ijo1366_ECOLI_1353_MCTP1App
   murein5p5p => ala-D + murein5px4p  (periplasm)

84. ECOLI_1_Biomass
   H2O [cytosol] + ATP [cytosol] + NAD [cytosol] + NADP [cytosol] + CoA [cytosol] + FAD [cytosol] + Pyridoxal phosphate [cytosol] + S-Adenosyl-L-methionine [cytosol] + Fe2+ [cytosol] + L-Glutamate [cytosol] + Heme [cytosol] + Manganese [cytosol] + Glycine [cytosol] + Zn2+ [cytosol] + L-Alanine [cytosol] + GTP [cytosol] + L-Lysine [cytosol] + L-Aspartate [cytosol] + Sulfate [cytosol] + L-Arginine [cytosol] + CTP [cytosol] + L-Glutamine [cytosol] + L-Serine [cytosol] + TPP [cytosol] + L-Methionine [cytosol] + UTP [cytosol] + Ca2+ [cytosol] + L-Tryptophan [cytosol] + L-Phenylalanine [cytosol] + L-Tyrosine [cytosol] + L-Cysteine [cytosol] + Tetrahydrofolate [cytosol] + C00115 [cytosol] + L-Leucine [cytosol] + dATP [cytosol] + L-Histidine [cytosol] + 5-10-Methylenetetrahydrofolate [cytosol] + L-Proline [cytosol] + L-Asparagine [cytosol] + Co2+ [cytosol] + L-Valine [cytosol] + L-Threonine [cytosol] + 10-Formyltetrahydrofolate [cytosol] + K+ [cytosol] + Riboflavin [cytosol] + dGTP [cytosol] + Mg [cytosol] + L-Isoleucine [cytosol] + dCTP [cytosol] + TTP [cytosol] + Siroheme [cytosol] + NH3 [cytosol] + C03543 [cytosol] + 2-Octaprenyl-6-hydroxyphenol [cytosol] + kdo2-lipid iva [extracellular space] + Molybdate [cytosol] + cu2 [cytosol] + fe3 [cytosol] + murein5px4p [periplasm] + Phosphatidylethanolamine (dihexadecanoyl, n-C16:0) [cytosol] + pe160 [periplasm] + Phosphatidylethanolamine (dihexadec-9enoyl, n-C16:1) [cytosol] + pe161 [periplasm] => ADP [cytosol] + Phosphate [cytosol] + PPi [cytosol] + H+ [cytosol]

85. ijo1366_ECOLI_1271_MLDCP1App
   H2O + murein5px4p => alaala + murein3px4p  (periplasm)

86. ijo1366_ECOLI_1259_MDDEP2pp
   H2O + murein3px4p => murein4p3p  (periplasm)

87. ijo1366_ECOLI_1350_MLTGY2pp
   murein4p3p => anhgm3p + anhgm4p  (periplasm)

88. ijo1366_ECOLI_1214_AGM3PApp
   H2O + anhgm3p => LalaDgluMdap + anhgm  (periplasm)

89. ijo1366_ECOLI_1216_AGM4PApp
   H2O + anhgm4p => LalaDgluMdapDala + anhgm  (periplasm)

90. ijo1366_ECOLI_1346_4PCPpp
   H2O + LalaDgluMdapDala => ala-D + LalaDgluMdap  (periplasm)

91. ijo1366_ECOLI_1215_AGM4PCPpp
   H2O + anhgm4p => ala-D + anhgm3p  (periplasm)

92. ijo1366_ECOLI_1260_MLDCP2Bpp
   H2O + murein4p3p => ala-D + murein3p3p  (periplasm)

93. ijo1366_ECOLI_1349_MLTGY3pp
   murein3p3p => 2 anhgm3p  (periplasm)

94. ijo1366_ECOLI_1272_MDDEP3pp
   H2O + murein5px4p => murein5p4p  (periplasm)

95. ijo1366_ECOLI_1265_MDDCP4pp
   H2O + murein5p4p => ala-D + murein4p4p  (periplasm)

96. ijo1366_ECOLI_1351_MLTGY1pp
   murein4p4p => 2 anhgm4p  (periplasm)

97. ijo1366_ECOLI_1261_MLDCP1Bpp
   H2O + murein4p4p => ala-D + murein4p3p  (periplasm)

98. ijo1366_ECOLI_1270_MDDCP1pp
   H2O + murein5px4p => ala-D + murein4px4p  (periplasm)

99. ijo1366_ECOLI_1262_MDDEP1pp
   H2O + murein4px4p => murein4p4p  (periplasm)

100. E. coli biomass objective function (iJO1366) - core - with 53.95 GAM estimate
   2.6e-05 [2Fe-2S] iron-sulfur cluster [cytosol] + 0.00026 [4Fe-4S] iron-sulfur cluster [cytosol] + 48.6015 H2O [cytosol] + 54.1248 ATP [cytosol] + 0.001831 NAD [cytosol] + 0.000447 NADP [cytosol] + 0.000576 CoA [cytosol] + 0.000223 FAD [cytosol] + 0.000223 Pyridoxal phosphate [cytosol] + 0.000223 S-Adenosyl-L-methionine [cytosol] + 0.006715 Fe2+ [cytosol] + 0.26316 L-Glutamate [cytosol] + 0.000223 Heme [cytosol] + 0.000691 Manganese [cytosol] + 0.612638 Glycine [cytosol] + 0.000341 Zn2+ [cytosol] + 0.513689 L-Alanine [cytosol] + 0.215096 GTP [cytosol] + 0.343161 L-Lysine [cytosol] + 0.241055 L-Aspartate [cytosol] + 0.004338 Sulfate [cytosol] + 0.295792 L-Arginine [cytosol] + 0.133508 CTP [cytosol] + 0.26316 L-Glutamine [cytosol] + 0.215792 L-Serine [cytosol] + 0.000223 TPP [cytosol] + 0.153686 L-Methionine [cytosol] + 0.144104 UTP [cytosol] + 0.005205 Ca2+ [cytosol] + 0.056843 L-Tryptophan [cytosol] + 0.185265 L-Phenylalanine [cytosol] + 0.137896 L-Tyrosine [cytosol] + 0.09158 L-Cysteine [cytosol] + 0.000223 Tetrahydrofolate [cytosol] + 2e-06 btn [cytosol] + 0.450531 L-Leucine [cytosol] + 0.026166 dATP [cytosol] + 0.094738 L-Histidine [cytosol] + 0.000223 5-10-Methylenetetrahydrofolate [cytosol] + 0.221055 L-Proline [cytosol] + 0.241055 L-Asparagine [cytosol] + 2.5e-05 Co2+ [cytosol] + 0.423162 L-Valine [cytosol] + 0.253687 L-Threonine [cytosol] + 0.000223 10-Formyltetrahydrofolate [cytosol] + 0.195193 K+ [cytosol] + 0.000223 Riboflavin [cytosol] + 0.027017 dGTP [cytosol] + 0.000323 ni2 [cytosol] + 0.008675 Mg [cytosol] + 0.290529 L-Isoleucine [cytosol] + 0.027017 dCTP [cytosol] + 0.026166 TTP [cytosol] + 0.005205 cl [cytosol] + 0.000223 Siroheme [cytosol] + 0.013013 NH3 [cytosol] + 5.5e-05 udcpdp [cytosol] + 0.000223 2-Octaprenyl-6-hydroxyphenol [cytosol] + 0.019456 kdo2-lipid iva [extracellular space] + 7e-06 Molybdate [cytosol] + 0.000122 Bis-molybdopterin guanine dinucleotide [cytosol] + 0.000709 cu2 [cytosol] + 0.007808 fe3 [cytosol] + 0.013894 murein5px4p [periplasm] + 0.017868 Phosphatidylethanolamine (dihexadecanoyl, n-C16:0) [cytosol] + 0.045946 pe160 [periplasm] + 0.054154 Phosphatidylethanolamine (dihexadec-9enoyl, n-C16:1) [cytosol] + 0.02106 pe161 [periplasm] => 53.95 ADP [cytosol] + 53.9457 Phosphate [cytosol] + 0.773903 PPi [cytosol] + 53.95 H+ [cytosol]

101. ijo1366_ECOLI_1239_NTD1pp
   H2O + dump => Phosphate + duri  (periplasm)

102. ijo1366_ECOLI_1179_AAMYLpp
   14glucan => malthx  (periplasm)

103. ijo1366_ECOLI_1298_PLIPA1E120pp
   H2O + pe120 => 2agpe120 + H+ + ddca  (periplasm)

104. ECOLI_2080_FE3HOXexs
   fe3 + fe3hox-un => fe3hox  (extracellular space)

105. ijo1366_ECOLI_1203_23PDE9pp
   H2O + 23cgmp => H+ + 3gmp  (periplasm)

106. ijo1366_ECOLI_1207_3NTD9pp
   H2O + 3gmp => Phosphate + gsn  (periplasm)

107. ijo1366_ECOLI_1337_TYRPpp
   H2O + tyrp => Phosphate + tyr-L  (periplasm)

108. ijo1366_ECOLI_1246_GPDDA5pp
   H2O + g3pi => H+ + glyc3p + inost  (periplasm)

109. ijo1366_ECOLI_1218_ASNNpp
   H2O + asn-L => asp-L + nh4  (periplasm)

110. ijo1366_ECOLI_1235_42A12BOOXpp
   H2O + O2 + dopa => h2o2 + nh4 + 34dhpac  (periplasm)

111. ijo1366_ECOLI_1253_NTD9pp
   H2O + gmp => Phosphate + gsn  (periplasm)

112. ijo1366_ECOLI_1202_23PDE4pp
   H2O + 23ccmp => H+ + 3cmp  (periplasm)

113. ijo1366_ECOLI_1206_3NTD4pp
   H2O + 3cmp => Phosphate + cytd  (periplasm)

114. ijo1366_ECOLI_1213_NTD7pp
   H2O + amp => Phosphate + adn  (periplasm)

115. ijo1366_ECOLI_2078_CPGNexs
   cpgn-un + fe3 => cpgn  (extracellular space)

116. ijo1366_ECOLI_1303_PLIPA2E160pp
   H2O + pe160 => 1agpe160 + H+ + hdca  (periplasm)

117. ijo1366_ECOLI_1183_LPLIPAL1E160pp
   1agpe160 + H2O => H+ + hdca + Glycerophosphoethanolamine  (periplasm)

118. ijo1366_ECOLI_1340_UACGALPpp
   H2O + udpacgal => 2 H+ + ump + acgal1p  (periplasm)

119. ijo1366_ECOLI_1344_NTD2pp
   H2O + ump => Phosphate + uri  (periplasm)

120. ijo1366_ECOLI_1209_ACGAL1PPpp
   H2O + acgal1p => Phosphate + acgal  (periplasm)

121. ijo1366_ECOLI_1267_MLDCP2App
   H2O + murein5p5p => alaala + murein5p3p  (periplasm)

122. ijo1366_ECOLI_1264_MDDCP5pp
   H2O + murein5p3p => ala-D + murein4p3p  (periplasm)

123. ijo1366_ECOLI_1348_PETNT181pp
   lipa + pe181 => 12dgr181 + enlipa  (periplasm)

124. ijo1366_ECOLI_1204_23PDE2pp
   H2O + 23cump => H+ + 3ump  (periplasm)

125. ijo1366_ECOLI_1208_3NTD2pp
   H2O + 3ump => Phosphate + uri  (periplasm)

126. ijo1366_ECOLI_1254_GTHRDHpp
   H2O + gthrd => glu-L + cgly  (periplasm)

127. ijo1366_ECOLI_1176_CU1Opp
   O2 + 4 H+ + 4 cu => 2 H2O + 4 cu2  (periplasm)

128. ijo1366_ECOLI_1266_MDDCP3pp
   H2O + murein5p5p => ala-D + murein5p4p  (periplasm)

129. ijo1366_ECOLI_1335_PTHRpp
   H2O + thrp => Phosphate + thr-L  (periplasm)

130. ijo1366_ECOLI_1234_NTD12pp
   H2O + dimp => Phosphate + din  (periplasm)

131. ijo1366_ECOLI_1247_GPDDA3pp
   H2O + g3ps => ser-L + H+ + glyc3p  (periplasm)

132. ijo1366_ECOLI_2079_FEENTERexs
   enter + fe3 => feenter  (extracellular space)

133. ijo1366_ECOLI_1355_MCTP2App
   murein5p5p5p => 2 ala-D + murein5px4px4p  (periplasm)

134. ijo1366_ECOLI_1273_MDDCP2pp
   H2O + murein5px4px4p => ala-D + murein4px4px4p  (periplasm)

135. ijo1366_ECOLI_1263_MDDEP4pp
   H2O + murein4px4px4p => murein4px4p4p  (periplasm)

136. ijo1366_ECOLI_1352_MLTGY4pp
   murein4px4p4p => anhgm4p + murein4px4p  (periplasm)

137. ijo1366_ECOLI_1306_PLIPA1E161pp
   H2O + pe161 => 2agpe161 + H+ + hdcea  (periplasm)

138. ijo1366_ECOLI_1226_NTD4pp
   H2O + cmp => Phosphate + cytd  (periplasm)

139. ijo1366_ECOLI_1310_PLIPA1E181pp
   H2O + pe181 => 2agpe181 + H+ + ocdcea  (periplasm)

140. ijo1366_ECOLI_1305_PLIPA2E161pp
   H2O + pe161 => 1agpe161 + H+ + hdcea  (periplasm)

141. ijo1366_ECOLI_1184_LPLIPAL1E161pp
   1agpe161 + H2O => H+ + Glycerophosphoethanolamine + hdcea  (periplasm)

142. ijo1366_ECOLI_1178_PHYTSpp
   6 H2O + minohp => 6 Phosphate + inost  (periplasm)

143. ijo1366_ECOLI_1257_LACZpp
   H2O + LACT => glc-D + gal  (periplasm)

144. ijo1366_ECOLI_1229_LA4NTpp
   colipa + uLa4n => udcpp + acolipa  (periplasm)

145. ijo1366_ECOLI_1243_GPDDA1pp
   H2O + g3pc => H+ + glyc3p + chol  (periplasm)

146. ijo1366_ECOLI_1342_UDPGALPpp
   H2O + udpgal => 2 H+ + ump + gal1p  (periplasm)

147. ijo1366_ECOLI_1249_GAL1PPpp
   H2O + gal1p => Phosphate + gal  (periplasm)

148. ijo1366_ECOLI_1330_PGPP180pp
   H2O + pgp180 => Phosphate + pg180  (periplasm)

149. ijo1366_ECOLI_1297_PLIPA2E120pp
   H2O + pe120 => 1agpe120 + H+ + ddca  (periplasm)

150. ijo1366_ECOLI_1180_LPLIPAL1E120pp
   1agpe120 + H2O => H+ + Glycerophosphoethanolamine + ddca  (periplasm)

151. ijo1366_ECOLI_1248_GALM2pp
   gal-bD => gal  (periplasm)

152. ijo1366_ECOLI_1300_PLIPA1E140pp
   H2O + pe140 => 2agpe140 + H+ + ttdca  (periplasm)

153. ijo1366_ECOLI_1341_UDPGPpp
   H2O + udpg => 2 H+ + g1p + ump  (periplasm)

154. ijo1366_ECOLI_1242_G1PPpp
   H2O + g1p => Phosphate + glc-D  (periplasm)

155. ijo1366_ECOLI_1343_UGLCURPpp
   H2O + udpglcur => 2 H+ + ump + glcur1p  (periplasm)

156. ijo1366_ECOLI_1250_GUR1PPpp
   H2O + glcur1p => Phosphate + glcur  (periplasm)

157. ijo1366_ECOLI_1301_PLIPA2E141pp
   H2O + pe141 => 1agpe141 + H+ + ttdcea  (periplasm)

158. ijo1366_ECOLI_1182_LPLIPAL1E141pp
   1agpe141 + H2O => H+ + Glycerophosphoethanolamine + ttdcea  (periplasm)

159. ijo1366_ECOLI_2077_LIPAHT2ex
   h + hdca + colipa => h2o + hacolipa  (extracellular space)

160. ijo1366_ECOLI_1231_NTD6pp
   H2O + dAMP => Phosphate + dad-2  (periplasm)

161. ijo1366_ECOLI_1354_MCTP1Bpp
   murein5p5p => alaala + murein5px3p  (periplasm)

162. ijo1366_ECOLI_1268_MLDCP3App
   H2O + murein5px3p => alaala + murein3px3p  (periplasm)

163. ijo1366_ECOLI_1258_MLDEP1pp
   H2O + murein3px3p => murein3p3p  (periplasm)

164. ijo1366_ECOLI_1269_MLDEP2pp
   H2O + murein5px3p => murein5p3p  (periplasm)

165. ECOLI_2081_FECRMexs
   fe3 + fecrm-un => fecrm  (extracellular space)

166. ijo1366_ECOLI_1331_PGPP181pp
   H2O + pgp181 => Phosphate + pg181  (periplasm)

167. ijo1366_ECOLI_1238_NTD5pp
   H2O + dtmp => Phosphate + thymd  (periplasm)

168. ECOLI_1175_ECAP1pp
   2 unagamuf => H+ + C03543 + eca2und  (periplasm)

169. ECOLI_1339_UDCPDPpp
   H2O + C03543 => Phosphate + H+ + udcpp  (periplasm)

170. ECOLI_1240_ECAP2pp
   eca2und + unagamuf => H+ + C03543 + eca3und  (periplasm)

171. ECOLI_1241_ECAP3pp
   eca3und + unagamuf => H+ + C03543 + eca4und  (periplasm)

172. ECOLI_1227_ECA4OALpp
   colipa + eca4und => H+ + C03543 + eca4colipa  (periplasm)

173. Enterobacterial common antigen (x4) O-antigen ligase (periplasm)
   colipa + eca4und => H+ + eca4colipa + Undecaprenyl diphosphate; C04574  (periplasm)

174. Lipid A core kinase (periplasm)
   colipa + Undecaprenyl diphosphate; C04574 => udcpp + Core oligosaccharide lipid A diphosphate  (periplasm)

175. Undecaprenyl-diphosphatase (periplasm)
   H2O + Undecaprenyl diphosphate; C04574 => Phosphate + H+ + udcpp  (periplasm)

176. Enterobacterial common antigen polymerase (periplasm)
   eca3und + unagamuf => H+ + eca4und + Undecaprenyl diphosphate; C04574  (periplasm)

177. Enterobacterial common antigen polymerase (periplasm)
   eca2und + unagamuf => H+ + eca3und + Undecaprenyl diphosphate; C04574  (periplasm)

178. ijo1366_ECOLI_1325_PGPP120pp
   H2O + pgp120 => Phosphate + pg120  (periplasm)

179. ijo1366_ECOLI_1309_PLIPA2E181pp
   H2O + pe181 => 1agpe181 + H+ + ocdcea  (periplasm)

180. ijo1366_ECOLI_1186_LPLIPAL1E181pp
   1agpe181 + H2O => H+ + Glycerophosphoethanolamine + ocdcea  (periplasm)

181. ijo1366_ECOLI_1302_PLIPA1E141pp
   H2O + pe141 => 2agpe141 + H+ + ttdcea  (periplasm)

182. ijo1366_ECOLI_1338_UACGAMPpp
   H2O + uacgam => 2 H+ + ump + acgam1p  (periplasm)

183. ijo1366_ECOLI_1210_ACGAM1PPpp
   H2O + acgam1p => Phosphate + acgam  (periplasm)

184. ijo1366_ECOLI_1336_TREHpp
   H2O + tre => 2 glc-D  (periplasm)

185. ijo1366_ECOLI_1329_PGPP161pp
   H2O + pgp161 => Phosphate + pg161  (periplasm)

186. ijo1366_ECOLI_1201_23PDE7pp
   H2O + 23camp => H+ + 3amp  (periplasm)

187. ijo1366_ECOLI_1205_3NTD7pp
   H2O + 3amp => Phosphate + adn  (periplasm)

188. ijo1366_ECOLI_1256_NTD11pp
   H2O + imp => Phosphate + ins  (periplasm)

189. ijo1366_ECOLI_1326_PGPP140pp
   H2O + pgp140 => Phosphate + pg140  (periplasm)

190. ijo1366_ECOLI_1328_PGPP160pp
   H2O + pgp160 => Phosphate + pg160  (periplasm)

191. ijo1366_ECOLI_1332_PPTHpp
   H2O + ppt => Phosphate + h2  (periplasm)

192. ECOLI_2076_ARBTNexs
   arbtn + fe3 => arbtn  (extracellular space)

193. ijo1366_ECOLI_1333_PSP_Lpp
   H2O + pser-L => Phosphate + ser-L  (periplasm)

194. ijo1366_ECOLI_1304_PLIPA1E160pp
   H2O + pe160 => 2agpe160 + H+ + hdca  (periplasm)

195. ijo1366_ECOLI_1230_CYANSTpp
   tsul + cyan => H+ + so3 + tcynt  (periplasm)

196. ijo1366_ECOLI_1327_PGPP141pp
   H2O + pgp141 => Phosphate + pg141  (periplasm)

197. ijo1366_ECOLI_1347_PETNT161pp
   lipa + pe161 => 12dgr161 + enlipa  (periplasm)

198. ECOLI_2082_FEOXAMexs
   fe3 + feoxam-un => feoxam  (extracellular space)

199. ijo1366_ECOLI_1345_NTD10pp
   H2O + xmp => Phosphate + xtsn  (periplasm)

200. Aerobactin Fe-loading reaction (spontaneous)
   arbtn + fe3 => Aerobactin  (extracellular space)

201. Enterobacterial common antigen polymerase (periplasm)
   2 unagamuf => H+ + eca2und + Undecaprenyl diphosphate; C04574  (periplasm)

202. Fe(III) hydroxamate Fe-loading reaction (spontaneaous)
   fe3 + fe3hox-un => fe3hox  (extracellular space)

203. Ferrichrome Fe(III)-loading reaction (spontaneous)
   fe3 + fecrm-un => fecrm  (extracellular space)

204. Ferroxamine Fe3-loading reaction (spontaneous)
   fe3 + feoxam-un => feoxam  (extracellular space)

205. ijo1366_ECOLI_757_ENTERES2
   3 H2O + feenter => 3 2,3-dihydroxybenzoylserine + 3 H+ + fe3  (cytosol)

206. ijo1366_ECOLI_67_DHBSH
   2,3-dihydroxybenzoylserine + H2O => L-Serine + 23dhb  (cytosol)

207. L-serine:NAD+ oxidoreductase (deaminating)
   H2O + NAD + L-Serine <=> NADH + NH3 + H+ + hpyr  (cytosol)

208. ijo1366_ECOLI_307_SERAT
   Acetyl-CoA + L-Serine <=> CoA + O-Acetyl-L-serine  (cytosol)

209. ijo1366_ECOLI_337_CYSS
   H2S + O-Acetyl-L-serine => Acetate + H+ + L-Cysteine  (cytosol)

210. ISC Cysteine desulfuration
   L-Cysteine + IscS sulfur acceptor protein => L-Alanine + IscS with bound sulfur  (cytosol)

211. 8-amino-7-oxononanoate synthase
   L-Alanine + Pimeloyl-[acyl-carrier protein] => CO2 + ACP + 8aonn  (cytosol)

212. ijo1366_ECOLI_331_AACPS6
   ATP + ACP + ocdca => PPi + AMP + Octadecanoyl-ACP (n-C18:0ACP)  (cytosol)

213. ijo1366_ECOLI_840_G3PAT180
   Glycerol-3-phosphate + Octadecanoyl-ACP (n-C18:0ACP) => 1-octadecanoyl-sn-glycerol 3-phosphate + ACP  (cytosol)

214. ijo1366_ECOLI_335_AACPS2
   ATP + ACP + Tetradecenoate (n-C14:1) => PPi + AMP + Cis-tetradec-7-enoyl-[acyl-carrier protein] (n-C14:1)  (cytosol)

215. ijo1366_ECOLI_62_AGPAT141
   1-tetradec-7-enoyl-sn-glycerol 3-phosphate + Cis-tetradec-7-enoyl-[acyl-carrier protein] (n-C14:1) => ACP + 1,2-ditetradec-7-enoyl-sn-glycerol 3-phosphate  (cytosol)

216. ijo1366_ECOLI_206_UAGAAT
   uacgam + 3hmrsACP <=> ACP + u3aga  (cytosol)

217. ijo1366_ECOLI_327_AACPS8
   ATP + ACP + Decanoate => PPi + AMP + Decanoyl-ACP  (cytosol)

218. ijo1366_ECOLI_667_3OAS120
   H+ + Malonyl-acyl-carrierprotein- + Decanoyl-ACP => CO2 + ACP + 3oddecACP  (cytosol)

219. ijo1366_ECOLI_332_AACPS5
   ATP + ACP + Octadecenoate (n-C18:1) => PPi + AMP + Cis-octadec-11-enoyl-[acyl-carrier protein] (n-C18:1)  (cytosol)